Pathway: Other glycan degradation - Yersinia pestis Harbin35
KEGG pathway ypj00511
Organism: Yersinia pestis Harbin35 (Prokaryotes > Bacteria > Enterobacteria > Yersinia)
Derived from the reference map by orthology, which does not show that the pathway is active here.
Class: Metabolism > Glycan biosynthesis and metabolism

Genes:
CH55_229: glycosyl hydrolases 2 family protein [K01190; EC 3.2.1.23]
chb (CH55_1537): chitobiase [K12373; EC 3.2.1.52]
